AGORA2 Bacteroides eggerthii 1 2 48FAA: Pyruvate metabolism
Organism: Bacteroides eggerthii 1 2 48FAA
10 reactions and 11 genes.

1. acetate kinase (ACKr), EC 2.7.2.1
   Acetate + ATP <-> Acetyl phosphate + ADP  (cytosol)
   Genes: 665953.3.peg.757

2. phosphotransacetylase (PTAr), EC 2.3.1.8
   Acetyl-CoA + phosphate <-> Acetyl phosphate + CoA  (cytosol)
   Genes: 665953.3.peg.758

3. D-Lactate dehydrogenase irreversible (D_LACD), EC 1.1.2.4, 1.1.2.5
   2 Ferricytochrome c + D-lactate -> 2 Ferrocytochrome C + 2 H+ + Pyruvate  (cytosol)
   Genes: 665953.3.peg.2974

4. D-Lactate Dehydrogenase (LDH_D), EC 1.1.1.28
   D-lactate + NAD+ <-> H+ + NADH + Pyruvate  (cytosol)
   Genes: 665953.3.peg.2974

5. pyruvate formate lyase (PFL), EC 2.3.1.54
   CoA + Pyruvate -> Acetyl-CoA + Formate  (cytosol)
   Genes: (665953.3.peg.3180 and 665953.3.peg.3181) or 665953.3.peg.71

6. Pyruvate-flavodoxin oxidoreductase (EC 1.2.7.-) (POR4), EC 1.2.7.1
   Acetyl-CoA + CO2 + Reduced ferredoxin <-> CoA + Oxidized ferredoxin + H+ + Pyruvate  (cytosol)
   Genes: 665953.3.peg.16

7. D-lactate dehydrogenase (LDH_D2), EC 1.1.2.4
   D-lactate + Ubiquinone-8 -> Pyruvate + Ubiquinol-8  (cytosol)
   Genes: 665953.3.peg.2974

8. Malic Enzyme (NADP) (ME2), EC 1.1.1.40
   L-malate + NADP+ -> CO2 + NADPH + Pyruvate  (cytosol)
   Genes: 665953.3.peg.1694

9. Methylglyoxal Synthase (MGSA), EC 4.2.3.3
   Dihydroxyacetone phosphate -> methylglyoxal + phosphate  (cytosol)
   Genes: 665953.3.peg.1938 or 665953.3.peg.3804

10. Lactoylglutathione Lyase (LGTHL), EC 4.4.1.5
   Reduced glutathione + methylglyoxal -> (R)-S-lactoylglutathionate(1-)  (cytosol)
   Genes: 665953.3.peg.2970